Results_151015_negative_control_0.25_iMM904_NADcorrected_1127_FTHFLm_g_m_n_c (tlawrence3/Tasmanian-Devil): Galactose metabolism
Organism: Saccharomyces cerevisiae S288C
3 reactions and 4 genes.
The model file names no subsystems; reactions are grouped by the subsystem or pathway that their identifiers have in BiGG, VMH, KEGG or MetaCyc, so a group may be only a fragment of its pathway.

reaction | equation | compartment | EC | gene rule | PMID
R_GALK | D_Galactose -> alpha D Galactose 1 phosphate | cytosol | - | GAL1 [YBR020W] | -
Galactose 1 phosphate uridylyltransferase | alpha D Galactose 1 phosphate + UMP <-> UDPgalactose | cytosol | 2.7.7.10, 2.7.7.64 | GAL7 [YBR018C] | -
R_GALU | D Glucose 1 phosphate + UMP <-> UDPglucose | cytosol | - | UGP1 [YKL035W] or YHL012W | -